One subsystem of AGORA2 Bacillus amyloliquefaciens XH7, a genome-scale metabolic model of Bacillus amyloliquefaciens XH7, version 2.01: 10 reactions and 11 genes.

- L-Glutamate 1-semialdehyde ⇌ 5-Amino-4-oxopentanoate in the cytosol. glutamate-1-semialdehyde aminotransferase (EC 5.4.3.8), encoded by BAXH7_RS13290 or BAXH7_RS04010.
- 2 5-Amino-4-oxopentanoate → 2 H2O + H+ + Porphobilinogen in the cytosol. Porphobilinogen Synthase (EC 4.2.1.24), encoded by BAXH7_RS13295.
- H2O + 4 Porphobilinogen → Hydroxymethylbilane + 4 Ammonium in the cytosol. Hydroxymethylbilane Synthase (EC 2.5.1.61, 4.3.1.8), encoded by BAXH7_RS13305.
- Hydroxymethylbilane → H2O + Uroporphyrinogen III in the cytosol. Uroporphyrinogen-Iii Synthase (EC 4.2.1.75), encoded by BAXH7_RS13300 or BAXH7_RS01595.
- 4 H+ + Uroporphyrinogen III → 4 CO2 + Coproporphyrinogen III in the cytosol. Uroporphyrinogen Decarboxylase (Uroporphyrinogen Iii) (EC 4.1.1.37), encoded by BAXH7_RS04835.
- Coproporphyrinogen III + 2 H+ + O2 → 2 CO2 + 2 H2O + Protoporphyrinogen IX in the cytosol. Coproporphyrinogen Oxidase (O2 Required) (EC 1.3.3.3), encoded by BAXH7_RS12605.
- 3 O2 + 2 Protoporphyrinogen IX → 6 H2O + 2 Protoporphyrin in the cytosol. protoporphyrin hydrolase (EC 1.3.3.4), encoded by BAXH7_RS04845.
- Fe2+ + Protoporphyrin → 2 H+ + Protoheme in the cytosol. Ferrochelatase, Cytosol, encoded by BAXH7_RS04840.
- Farnesyl diphosphate + H2O + Protoheme → Heme O + Diphosphate in the cytosol. Heme O synthase (EC 2.5.1.-), encoded by BAXH7_RS09435.
- UroporphyrinogenI + 4 H+ → 4 CO2 + Coproporphyrinogen I in the cytosol. uroporphyrinogen decarboxylase (uroporphyrinogen I) (EC 4.1.1.37), encoded by BAXH7_RS04835.

Subsystem: Heme synthesis